Pathway: Metabolic pathways - Geobacillus stearothermophilus (part 2 of 7)
KEGG pathway gse01100
Organism: Geobacillus stearothermophilus (Prokaryotes > Bacteria > Bacilli > Geobacillus)
Derived from the reference map by orthology, which does not show that the pathway is active here.

Methionine salvage pathway (module M00034, complete in this genome):
11. 4-Methylthio-2-oxobutanoic acid => L-Methionine. L-Glutamine + 4-Methylthio-2-oxobutanoic acid <=> 2-Oxoglutaramate + L-Methionine (R12507, EC 2.6.1.117). Catalysed by L-glutamine---4-(methylsulfanyl)-2-oxobutanoate aminotransferase: GT50_14445.

Glycolysis (Embden-Meyerhof pathway), glucose => pyruvate (module M00001, complete in this genome):
1. alpha-D-Glucose <=> alpha-D-Glucose 6-phosphate. ATP + alpha-D-Glucose <=> ADP + alpha-D-Glucose 6-phosphate (R01786, EC 2.7.1.2). Catalysed by glucokinase: GT50_03595.
2. alpha-D-Glucose 6-phosphate <=> D-Fructose 6-phosphate (R13199, EC 5.3.1.9). Catalysed by glucose-6-phosphate isomerase: GT50_06245.
3. D-Fructose 6-phosphate <=> D-Fructose 1,6-bisphosphate. ATP + D-Fructose 6-phosphate <=> ADP + D-Fructose 1,6-bisphosphate (R00756, EC 2.7.1.11). Catalysed by 6-phosphofructokinase 1: GT50_05190.
4. D-Fructose 1,6-bisphosphate <=> Glycerone phosphate + D-Glyceraldehyde 3-phosphate (R01068, EC 4.1.2.13). Catalysed by fructose-bisphosphate aldolase, class II: GT50_08670.
5. Glycerone phosphate <=> D-Glyceraldehyde 3-phosphate. D-Glyceraldehyde 3-phosphate <=> Glycerone phosphate (R01015, EC 5.3.1.1). Catalysed by triosephosphate isomerase (TIM): tpiA (GT50_07040).
6. D-Glyceraldehyde 3-phosphate <=> 3-Phospho-D-glyceroyl phosphate. D-Glyceraldehyde 3-phosphate + Orthophosphate + NAD+ <=> 3-Phospho-D-glyceroyl phosphate + NADH + H+ (R01061, EC 1.2.1.12, 1.2.1.59). Catalysed by glyceraldehyde 3-phosphate dehydrogenase (phosphorylating): GT50_07050; glyceraldehyde-3-phosphate dehydrogenase (NAD(P)+) (phosphorylating): GT50_05120. Alternatively: D-Glyceraldehyde 3-phosphate + Orthophosphate + NADP+ <=> 3-Phospho-D-glyceroyl phosphate + NADPH + H+ (R01063, EC 1.2.1.59). Catalysed by glyceraldehyde-3-phosphate dehydrogenase (NAD(P)+) (phosphorylating): GT50_05120.
7. 3-Phospho-D-glyceroyl phosphate <=> 3-Phospho-D-glycerate. ATP + 3-Phospho-D-glycerate <=> ADP + 3-Phospho-D-glyceroyl phosphate (R01512, EC 2.7.2.3). Catalysed by phosphoglycerate kinase: pgk (GT50_07045).
8. 3-Phospho-D-glycerate <=> 2-Phospho-D-glycerate. 2-Phospho-D-glycerate <=> 3-Phospho-D-glycerate (R01518, EC 5.4.2.12). Catalysed by 2,3-bisphosphoglycerate-independent phosphoglycerate mutase: GT50_07035.
9. 2-Phospho-D-glycerate <=> Phosphoenolpyruvate. 2-Phospho-D-glycerate <=> Phosphoenolpyruvate + H2O (R00658, EC 4.2.1.11). Catalysed by enolase 1/2/3: eno (GT50_07030).
10. Phosphoenolpyruvate <=> Pyruvate. ATP + Pyruvate <=> ADP + Phosphoenolpyruvate (R00200, EC 2.7.1.40). Catalysed by pyruvate kinase: GT50_05185, GT50_06795.

Histidine biosynthesis, PRPP => histidine (module M00026, complete in this genome):
1. 5-Phospho-alpha-D-ribose 1-diphosphate <=> 1-(5-Phospho-D-ribosyl)-ATP. 1-(5-Phospho-D-ribosyl)-ATP + Diphosphate <=> ATP + 5-Phospho-alpha-D-ribose 1-diphosphate (R01071, EC 2.4.2.17). Catalysed by ATP phosphoribosyltransferase: GT50_07170; ATP phosphoribosyltransferase regulatory subunit: GT50_07180.
2. 1-(5-Phospho-D-ribosyl)-ATP <=> Phosphoribosyl-AMP. 1-(5-Phospho-D-ribosyl)-ATP + H2O <=> Phosphoribosyl-AMP + Diphosphate (R04035, EC 3.6.1.31). Catalysed by phosphoribosyl-AMP cyclohydrolase / phosphoribosyl-ATP pyrophosphohydrolase: GT50_07140.
3. Phosphoribosyl-AMP <=> 5-(5-Phospho-D-ribosylaminoformimino)-1-(5-phosphoribosyl)-imidazole-4-carboxamide. Phosphoribosyl-AMP + H2O <=> 5-(5-Phospho-D-ribosylaminoformimino)-1-(5-phosphoribosyl)-imidazole-4-carboxamide (R04037, EC 3.5.4.19). Catalysed by phosphoribosyl-AMP cyclohydrolase / phosphoribosyl-ATP pyrophosphohydrolase: GT50_07140.
4. 5-(5-Phospho-D-ribosylaminoformimino)-1-(5-phosphoribosyl)-imidazole-4-carboxamide <=> N-(5'-Phospho-D-1'-ribulosylformimino)-5-amino-1-(5''-phospho-D-ribosyl)-4-imidazolecarboxamide (R04640, EC 5.3.1.16). Catalysed by phosphoribosylformimino-5-aminoimidazole carboxamide ribotide isomerase: GT50_07150.
5. N-(5'-Phospho-D-1'-ribulosylformimino)-5-amino-1-(5''-phospho-D-ribosyl)-4-imidazolecarboxamide <=> D-erythro-1-(Imidazol-4-yl)glycerol 3-phosphate. N-(5'-Phospho-D-1'-ribulosylformimino)-5-amino-1-(5''-phospho-D-ribosyl)-4-imidazolecarboxamide + L-Glutamine <=> D-erythro-1-(Imidazol-4-yl)glycerol 3-phosphate + 1-(5'-Phosphoribosyl)-5-amino-4-imidazolecarboxamide + L-Glutamate (R04558, EC 4.3.2.10). Catalysed by imidazole glycerol-phosphate synthase subunit HisF: GT50_07145; imidazole glycerol-phosphate synthase subunit HisH: hisH (GT50_07155).
6. D-erythro-1-(Imidazol-4-yl)glycerol 3-phosphate <=> 3-(Imidazol-4-yl)-2-oxopropyl phosphate. D-erythro-1-(Imidazol-4-yl)glycerol 3-phosphate <=> 3-(Imidazol-4-yl)-2-oxopropyl phosphate + H2O (R03457, EC 4.2.1.19). Catalysed by imidazoleglycerol-phosphate dehydratase: GT50_07160.
7. 3-(Imidazol-4-yl)-2-oxopropyl phosphate <=> L-Histidinol phosphate. L-Histidinol phosphate + 2-Oxoglutarate <=> 3-(Imidazol-4-yl)-2-oxopropyl phosphate + L-Glutamate (R03243, EC 2.6.1.9). Catalysed by histidinol-phosphate aminotransferase: GT50_16195.
8. L-Histidinol phosphate <=> L-Histidinol. L-Histidinol phosphate + H2O <=> L-Histidinol + Orthophosphate (R03013, EC 3.1.3.15). Catalysed by histidinol-phosphatase (PHP family): GT50_05505, GT50_15915.
9. L-Histidinol <=> L-Histidinal. L-Histidinol + NAD+ <=> L-Histidinal + NADH + H+ (R03012, EC 1.1.1.23). Catalysed by histidinol dehydrogenase: GT50_07165.
10. L-Histidinal <=> L-Histidine. L-Histidinal + H2O + NAD+ <=> L-Histidine + NADH + H+ (R01163, EC 1.1.1.23). Catalysed by histidinol dehydrogenase: GT50_07165.

Lysine biosynthesis, acetyl-DAP pathway, aspartate => lysine (module M00525, complete in this genome):
1. L-Aspartate <=> 4-Phospho-L-aspartate. ATP + L-Aspartate <=> ADP + 4-Phospho-L-aspartate (R00480, EC 2.7.2.4). Catalysed by aspartate kinase: GT50_02130, GT50_07890.
2. 4-Phospho-L-aspartate <=> L-Aspartate 4-semialdehyde. L-Aspartate 4-semialdehyde + Orthophosphate + NADP+ <=> 4-Phospho-L-aspartate + NADPH + H+ (R02291, EC 1.2.1.11). Catalysed by aspartate-semialdehyde dehydrogenase: GT50_02135.
3. L-Aspartate 4-semialdehyde <=> (2S,4S)-4-Hydroxy-2,3,4,5-tetrahydrodipicolinate. L-Aspartate 4-semialdehyde + Pyruvate <=> (2S,4S)-4-Hydroxy-2,3,4,5-tetrahydrodipicolinate + H2O (R10147, EC 4.3.3.7). Catalysed by 4-hydroxy-tetrahydrodipicolinate synthase: GT50_02125, GT50_06865.
4. (2S,4S)-4-Hydroxy-2,3,4,5-tetrahydrodipicolinate <=> 2,3,4,5-Tetrahydrodipicolinate. 2,3,4,5-Tetrahydrodipicolinate + NAD+ + H2O <=> (2S,4S)-4-Hydroxy-2,3,4,5-tetrahydrodipicolinate + NADH + H+ (R04198, EC 1.17.1.8). Catalysed by 4-hydroxy-tetrahydrodipicolinate reductase: GT50_16270. Alternatively: 2,3,4,5-Tetrahydrodipicolinate + NADP+ + H2O <=> (2S,4S)-4-Hydroxy-2,3,4,5-tetrahydrodipicolinate + NADPH + H+ (R04199, EC 1.17.1.8). Catalysed by 4-hydroxy-tetrahydrodipicolinate reductase: GT50_16270.
5. 2,3,4,5-Tetrahydrodipicolinate <=> N-Acetyl-L-2-amino-6-oxopimelate. 2,3,4,5-Tetrahydrodipicolinate + Acetyl-CoA + H2O <=> N-Acetyl-L-2-amino-6-oxopimelate + CoA (R04364, EC 2.3.1.89). Catalysed by tetrahydrodipicolinate N-acetyltransferase: GT50_03390.
6. N-Acetyl-L-2-amino-6-oxopimelate <=> N6-Acetyl-LL-2,6-diaminoheptanedioate. N6-Acetyl-LL-2,6-diaminoheptanedioate + 2-Oxoglutarate <=> N-Acetyl-L-2-amino-6-oxopimelate + L-Glutamate (R04467, EC 2.6.1.-). Catalysed by aminotransferase: GT50_03470.
7. N6-Acetyl-LL-2,6-diaminoheptanedioate <=> LL-2,6-Diaminoheptanedioate. N6-Acetyl-LL-2,6-diaminoheptanedioate + H2O <=> Acetate + LL-2,6-Diaminoheptanedioate (R02733, EC 3.5.1.47). Catalysed by N-acetyldiaminopimelate deacetylase: GT50_03385.
8. LL-2,6-Diaminoheptanedioate <=> meso-2,6-Diaminoheptanedioate (R02735, EC 5.1.1.7). Catalysed by diaminopimelate epimerase: GT50_06430.
9. meso-2,6-Diaminoheptanedioate <=> L-Lysine. meso-2,6-Diaminoheptanedioate <=> L-Lysine + CO2 (R00451, EC 4.1.1.20). Catalysed by diaminopimelate decarboxylase: GT50_15650.

Cobalamin biosynthesis, cobyrinate a,c-diamide => cobalamin (module M00122, complete in this genome):
1. Cob(II)yrinate a,c diamide <=> Adenosyl cobyrinate a,c diamide. 2 ATP + 2 Cob(II)yrinate a,c diamide + [Reduced NADPH---hemoprotein reductase] <=> 2 Triphosphate + 2 Adenosyl cobyrinate a,c diamide + [Oxidized NADPH---hemoprotein reductase] (R12184, EC 2.5.1.17). Catalysed by cob(I)alamin adenosyltransferase: GT50_15875; cob(I)alamin adenosyltransferase: GT50_18145.
2. Adenosyl cobyrinate a,c diamide <=> Adenosyl cobyrinate hexaamide. Adenosyl cobyrinate a,c diamide + 4 L-Glutamine + 4 ATP + 4 H2O <=> Adenosyl cobyrinate hexaamide + 4 L-Glutamate + 4 Orthophosphate + 4 ADP (R05225, EC 6.3.5.10). Catalysed by adenosylcobyric acid synthase: GT50_18165.
3. Adenosyl cobyrinate hexaamide <=> Adenosyl cobinamide. ATP + Adenosyl cobyrinate hexaamide + (R)-1-Aminopropan-2-ol <=> ADP + Orthophosphate + Adenosyl cobinamide (R07302, EC 6.3.1.10). Catalysed by adenosylcobinamide-phosphate synthase: GT50_15845.
4. Adenosyl cobinamide <=> Adenosyl cobinamide phosphate. Adenosyl cobinamide + ATP <=> Adenosyl cobinamide phosphate + ADP (R05221, EC 2.7.1.156). Catalysed by adenosylcobinamide kinase / adenosylcobinamide-phosphate guanylyltransferase: GT50_15855, GT50_15870. Alternatively: Adenosyl cobinamide + GTP <=> Adenosyl cobinamide phosphate + GDP (R06558, EC 2.7.1.156). Catalysed by adenosylcobinamide kinase / adenosylcobinamide-phosphate guanylyltransferase: GT50_15855, GT50_15870.
  Alternative to steps 3-4: Adenosyl cobyrinate hexaamide <=> Adenosyl cobinamide phosphate. Adenosyl cobyrinate hexaamide + D-1-Aminopropan-2-ol O-phosphate + ATP <=> Adenosyl cobinamide phosphate + ADP + Orthophosphate (R06529, EC 6.3.1.10). Catalysed by adenosylcobinamide-phosphate synthase: GT50_15845.
5. Adenosyl cobinamide phosphate <=> Adenosine-GDP-cobinamide. Adenosyl cobinamide phosphate + GTP <=> Adenosine-GDP-cobinamide + Diphosphate (R05222, EC 2.7.7.62). Catalysed by adenosylcobinamide kinase / adenosylcobinamide-phosphate guanylyltransferase: GT50_15855, GT50_15870.
6. New starting compound: Dimethylbenzimidazole <=> N1-(5-Phospho-alpha-D-ribosyl)-5,6-dimethylbenzimidazole. Nicotinate D-ribonucleotide + Dimethylbenzimidazole <=> Nicotinate + N1-(5-Phospho-alpha-D-ribosyl)-5,6-dimethylbenzimidazole + H+ (R04148, EC 2.4.2.21). Catalysed by nicotinate-nucleotide--dimethylbenzimidazole phosphoribosyltransferase: GT50_18155.
7. N1-(5-Phospho-alpha-D-ribosyl)-5,6-dimethylbenzimidazole <=> alpha-Ribazole. N1-(5-Phospho-alpha-D-ribosyl)-5,6-dimethylbenzimidazole + H2O <=> alpha-Ribazole + Orthophosphate (R04594, EC 3.1.3.73). Catalysed by alpha-ribazole phosphatase: GT50_15865.
8. Adenosine-GDP-cobinamide + alpha-Ribazole <=> Cobamide coenzyme. Cobamide coenzyme + GMP <=> Adenosine-GDP-cobinamide + alpha-Ribazole (R05223, EC 2.7.8.26). Catalysed by adenosylcobinamide-GDP ribazoletransferase: GT50_15860.

Riboflavin biosynthesis, plants and bacteria, GTP => riboflavin/FMN/FAD (module M00125, complete in this genome):
1. GTP <=> 2,5-Diamino-6-(5-phospho-D-ribosylamino)pyrimidin-4(3H)-one. GTP + 4 H2O <=> Formate + 2,5-Diamino-6-(5-phospho-D-ribosylamino)pyrimidin-4(3H)-one + 2 Orthophosphate (R00425, EC 3.5.4.25). Catalysed by 3,4-dihydroxy 2-butanone 4-phosphate synthase / GTP cyclohydrolase II: GT50_15680.
2. 2,5-Diamino-6-(5-phospho-D-ribosylamino)pyrimidin-4(3H)-one <=> 5-Amino-6-(5'-phosphoribosylamino)uracil. 2,5-Diamino-6-(5-phospho-D-ribosylamino)pyrimidin-4(3H)-one + H2O <=> 5-Amino-6-(5'-phosphoribosylamino)uracil + Ammonia (R03459, EC 3.5.4.26). Catalysed by diaminohydroxyphosphoribosylaminopyrimidine deaminase / 5-amino-6-(5-phosphoribosylamino)uracil reductase: GT50_15670.
3. 5-Amino-6-(5'-phosphoribosylamino)uracil <=> 5-Amino-6-(5'-phospho-D-ribitylamino)uracil. 5-Amino-6-(5'-phospho-D-ribitylamino)uracil + NADP+ <=> 5-Amino-6-(5'-phosphoribosylamino)uracil + NADPH + H+ (R03458, EC 1.1.1.193). Catalysed by diaminohydroxyphosphoribosylaminopyrimidine deaminase / 5-amino-6-(5-phosphoribosylamino)uracil reductase: GT50_15670.
4. 5-Amino-6-(5'-phospho-D-ribitylamino)uracil <=> 5-Amino-6-(1-D-ribitylamino)uracil. 5-Amino-6-(5'-phospho-D-ribitylamino)uracil + H2O <=> 5-Amino-6-(1-D-ribitylamino)uracil + Orthophosphate (R07280, EC 3.1.3.104). Catalysed by 5-amino-6-(5-phospho-D-ribitylamino)uracil phosphatase: GT50_13385.
5. New starting compound: D-Ribulose 5-phosphate <=> L-3,4-Dihydroxybutan-2-one 4-phosphate. D-Ribulose 5-phosphate <=> L-3,4-Dihydroxybutan-2-one 4-phosphate + Formate (R07281, EC 4.1.99.12). Catalysed by 3,4-dihydroxy 2-butanone 4-phosphate synthase / GTP cyclohydrolase II: GT50_15680.
6. 5-Amino-6-(1-D-ribitylamino)uracil + L-3,4-Dihydroxybutan-2-one 4-phosphate <=> 6,7-Dimethyl-8-(D-ribityl)lumazine. 5-Amino-6-(1-D-ribitylamino)uracil + L-3,4-Dihydroxybutan-2-one 4-phosphate <=> 6,7-Dimethyl-8-(D-ribityl)lumazine + 2 H2O + Orthophosphate (R04457, EC 2.5.1.78). Catalysed by 6,7-dimethyl-8-ribityllumazine synthase: ribH (GT50_15685).
7. 6,7-Dimethyl-8-(D-ribityl)lumazine <=> Riboflavin. 2 6,7-Dimethyl-8-(D-ribityl)lumazine <=> Riboflavin + 5-Amino-6-(1-D-ribitylamino)uracil (R00066, EC 2.5.1.9). Catalysed by riboflavin synthase: GT50_15675.
8. Riboflavin <=> FMN. ATP + Riboflavin <=> ADP + FMN (R00549, EC 2.7.1.26). Catalysed by riboflavin kinase / FMN adenylyltransferase: GT50_02180.
9. FMN <=> FAD. ATP + FMN <=> Diphosphate + FAD (R00161, EC 2.7.7.2). Catalysed by riboflavin kinase / FMN adenylyltransferase: GT50_02180.

Gluconeogenesis, oxaloacetate => fructose-6P (module M00003, complete in this genome):
1. Oxaloacetate <=> Phosphoenolpyruvate. ATP + Oxaloacetate <=> ADP + Phosphoenolpyruvate + CO2 (R00341, EC 4.1.1.49). Catalysed by phosphoenolpyruvate carboxykinase (ATP): GT50_05800.
2. Phosphoenolpyruvate <=> 2-Phospho-D-glycerate. Reaction R00658 (eno), as in step 9 of module M00001.
3. 2-Phospho-D-glycerate <=> 3-Phospho-D-glycerate. Reaction R01518 (GT50_07035), as in step 8 of module M00001.
4. 3-Phospho-D-glycerate <=> 3-Phospho-D-glyceroyl phosphate. Reaction R01512 (pgk), as in step 7 of module M00001.
5. 3-Phospho-D-glyceroyl phosphate <=> D-Glyceraldehyde 3-phosphate. Reaction R01061 (GT50_07050, GT50_05120), as in step 6 of module M00001. Alternatively: Reaction R01063 (GT50_05120), as in step 6 of module M00001.
6. D-Glyceraldehyde 3-phosphate <=> Glycerone phosphate. Reaction R01015 (tpiA), as in step 5 of module M00001.
7. Glycerone phosphate + D-Glyceraldehyde 3-phosphate <=> D-Fructose 1,6-bisphosphate. Reaction R01068 (GT50_08670), as in step 4 of module M00001.
8. D-Fructose 1,6-bisphosphate <=> D-Fructose 6-phosphate. D-Fructose 1,6-bisphosphate + H2O <=> D-Fructose 6-phosphate + Orthophosphate (R00762, EC 3.1.3.11). Catalysed by fructose-1,6-bisphosphatase II: glpX (GT50_08650).

Menaquinone biosynthesis, chorismate (+ polyprenyl-PP) => menaquinol (module M00116, complete in this genome):
1. Chorismate <=> Isochorismate (R01717, EC 5.4.4.2). Catalysed by menaquinone-specific isochorismate synthase: GT50_05960.
2. Isochorismate <=> 2-Succinyl-5-enolpyruvyl-6-hydroxy-3-cyclohexene-1-carboxylate. Isochorismate + 2-Oxoglutarate <=> 2-Succinyl-5-enolpyruvyl-6-hydroxy-3-cyclohexene-1-carboxylate + CO2 (R08165, EC 2.2.1.9). Catalysed by 2-succinyl-5-enolpyruvyl-6-hydroxy-3-cyclohexene-1-carboxylate synthase: GT50_05955.
3. 2-Succinyl-5-enolpyruvyl-6-hydroxy-3-cyclohexene-1-carboxylate <=> (1R,6R)-6-Hydroxy-2-succinylcyclohexa-2,4-diene-1-carboxylate. 2-Succinyl-5-enolpyruvyl-6-hydroxy-3-cyclohexene-1-carboxylate <=> (1R,6R)-6-Hydroxy-2-succinylcyclohexa-2,4-diene-1-carboxylate + Pyruvate (R08166, EC 4.2.99.20). Catalysed by 2-succinyl-6-hydroxy-2,4-cyclohexadiene-1-carboxylate synthase: GT50_05950.
4. (1R,6R)-6-Hydroxy-2-succinylcyclohexa-2,4-diene-1-carboxylate <=> 2-Succinylbenzoate. 2-Succinylbenzoate + H2O <=> (1R,6R)-6-Hydroxy-2-succinylcyclohexa-2,4-diene-1-carboxylate (R04031, EC 4.2.1.113). Catalysed by o-succinylbenzoate synthase: GT50_14275.
5. 2-Succinylbenzoate <=> 2-Succinylbenzoyl-CoA. ATP + 2-Succinylbenzoate + CoA <=> AMP + Diphosphate + 2-Succinylbenzoyl-CoA (R04030, EC 6.2.1.26). Catalysed by o-succinylbenzoate---CoA ligase: GT50_05940.
6. 2-Succinylbenzoyl-CoA <=> 1,4-Dihydroxy-2-naphthoyl-CoA. 2-Succinylbenzoyl-CoA <=> 1,4-Dihydroxy-2-naphthoyl-CoA + H2O (R07263, EC 4.1.3.36). Catalysed by naphthoate synthase: GT50_05945.
7. 1,4-Dihydroxy-2-naphthoyl-CoA <=> 1,4-Dihydroxy-2-naphthoate. 1,4-Dihydroxy-2-naphthoyl-CoA + H2O <=> 1,4-Dihydroxy-2-naphthoate + CoA (R07262, EC 3.1.2.28). Catalysed by 1,4-dihydroxy-2-naphthoyl-CoA hydrolase: GT50_19110.
8. 1,4-Dihydroxy-2-naphthoate + all-trans-Polyprenyl diphosphate <=> Demethylmenaquinol. all-trans-Polyprenyl diphosphate + 1,4-Dihydroxy-2-naphthoate <=> Demethylmenaquinol + Diphosphate + CO2 (R10757, EC 2.5.1.74). Catalysed by 1,4-dihydroxy-2-naphthoate polyprenyltransferase: GT50_05965.
9. Demethylmenaquinol <=> Menaquinol. Demethylmenaquinol + S-Adenosyl-L-methionine <=> Menaquinol + S-Adenosyl-L-homocysteine (R09736, EC 2.1.1.163). Catalysed by demethylmenaquinone methyltransferase / 2-methoxy-6-polyprenyl-1,4-benzoquinol methylase: GT50_16130.

Methionine biosynthesis, aspartate => homoserine => methionine (module M00017, complete in this genome):
1. L-Aspartate <=> 4-Phospho-L-aspartate. Reaction R00480 (GT50_02130, GT50_07890), as in step 1 of module M00525.
2. 4-Phospho-L-aspartate <=> L-Aspartate 4-semialdehyde. Reaction R02291 (GT50_02135), as in step 2 of module M00525.
3. L-Aspartate 4-semialdehyde <=> L-Homoserine. L-Homoserine + NAD+ <=> L-Aspartate 4-semialdehyde + NADH + H+ (R01773, EC 1.1.1.3). Catalysed by homoserine dehydrogenase: GT50_06480. Alternatively: L-Homoserine + NADP+ <=> L-Aspartate 4-semialdehyde + NADPH + H+ (R01775, EC 1.1.1.3). Catalysed by homoserine dehydrogenase: GT50_06480.
4. L-Homoserine <=> O-Succinyl-L-homoserine. Succinyl-CoA + L-Homoserine <=> CoA + O-Succinyl-L-homoserine (R01777, EC 2.3.1.46). Catalysed by homoserine O-succinyltransferase/O-acetyltransferase: GT50_18130.
5. O-Succinyl-L-homoserine <=> L-Cystathionine. O-Succinyl-L-homoserine + L-Cysteine <=> L-Cystathionine + Succinate (R03260, EC 2.5.1.48). Catalysed by cystathionine gamma-synthase: GT50_14020.
6. From the product of step 3: L-Homoserine <=> O-Phospho-L-homoserine. ATP + L-Homoserine <=> ADP + O-Phospho-L-homoserine (R01771, EC 2.7.1.39). Catalysed by homoserine kinase: GT50_06470.
7. O-Phospho-L-homoserine <=> L-Cystathionine. Reaction R13363. No gene is listed for this step.
8. L-Cystathionine <=> L-Homocysteine. L-Cystathionine + H2O <=> L-Homocysteine + Ammonia + Pyruvate (R01286, EC 4.4.1.13). Catalysed by cysteine-S-conjugate beta-lyase: GT50_14025; cysteine-S-conjugate beta-lyase: GT50_06285.
9. L-Homocysteine <=> L-Methionine. 5-Methyltetrahydrofolate + L-Homocysteine <=> Tetrahydrofolate + L-Methionine (R00946, EC 2.1.1.13). Catalysed by 5-methyltetrahydrofolate--homocysteine methyltransferase: GT50_13200; methionine synthase / methylenetetrahydrofolate reductase (NADH): GT50_13205.

Heme biosynthesis, bacteria, glutamyl-tRNA => coproporphyrin III => heme (module M00926, complete in this genome):
1. L-Glutamyl-tRNA(Glu) <=> (S)-4-Amino-5-oxopentanoate. L-Glutamyl-tRNA(Glu) + NADPH + H+ <=> (S)-4-Amino-5-oxopentanoate + tRNA(Glu) + NADP+ (R04109, EC 1.2.1.70). Catalysed by glutamyl-tRNA reductase: GT50_04685.
2. (S)-4-Amino-5-oxopentanoate <=> 5-Aminolevulinate. 5-Aminolevulinate <=> (S)-4-Amino-5-oxopentanoate (R02272, EC 5.4.3.8). Catalysed by glutamate-1-semialdehyde 2,1-aminomutase: GT50_02825, GT50_04660, GT50_12205.
3. 5-Aminolevulinate <=> Porphobilinogen. 2 5-Aminolevulinate <=> Porphobilinogen + 2 H2O (R00036, EC 4.2.1.24). Catalysed by porphobilinogen synthase: GT50_04665.
4. Porphobilinogen <=> Hydroxymethylbilane. 4 Porphobilinogen + H2O <=> Hydroxymethylbilane + 4 Ammonia (R00084, EC 2.5.1.61). Catalysed by hydroxymethylbilane synthase: GT50_04675.
5. Hydroxymethylbilane <=> Uroporphyrinogen III. Hydroxymethylbilane <=> Uroporphyrinogen III + H2O (R03165, EC 4.2.1.75). Catalysed by uroporphyrinogen-III synthase: GT50_04670, GT50_18460.
6. Uroporphyrinogen III <=> Coproporphyrinogen III. Uroporphyrinogen III <=> Coproporphyrinogen III + 4 CO2 (R03197, EC 4.1.1.37). Catalysed by uroporphyrinogen decarboxylase: GT50_12905.
7. Coproporphyrinogen III <=> Coproporphyrin III. Coproporphyrinogen III + 3 Oxygen <=> Coproporphyrin III + 3 Hydrogen peroxide (R04178, EC 1.3.3.15). Catalysed by protoporphyrinogen/coproporphyrinogen III oxidase: GT50_12915.
8. Coproporphyrin III <=> Fe-coproporphyrin III. Fe-coproporphyrin III + 2 H+ <=> Coproporphyrin III + Fe2+ (R11329, EC 4.99.1.9). Catalysed by protoporphyrin/coproporphyrin ferrochelatase: GT50_12910.
9. Fe-coproporphyrin III <=> Heme. Fe-coproporphyrin III + 2 Hydrogen peroxide <=> Heme + 2 CO2 + 4 H2O (R11522, EC 1.3.98.5). Catalysed by hydrogen peroxide-dependent heme synthase: GT50_08830.

Deoxyribonucleotide biosynthesis, ADP/GDP/CDP/UDP => dATP/dGTP/dCTP/dUTP (module M00053, complete in this genome):
1. ADP <=> dADP. dADP + Thioredoxin disulfide + H2O <=> Thioredoxin + ADP (R02017, EC 1.17.4.1). Catalysed by ribonucleoside-diphosphate reductase alpha chain: GT50_14180, GT50_14790; ribonucleoside-diphosphate reductase beta chain: GT50_05355, GT50_14185.
2. dADP <=> dATP. ATP + dADP <=> ADP + dATP (R01137, EC 2.7.4.6). Catalysed by nucleoside-diphosphate kinase: GT50_16140.
3. New starting compound: GDP <=> dGDP. dGDP + Thioredoxin disulfide + H2O <=> GDP + Thioredoxin (R02019, EC 1.17.4.1). Catalysed by ribonucleoside-diphosphate reductase alpha chain: GT50_14180, GT50_14790; ribonucleoside-diphosphate reductase beta chain: GT50_05355, GT50_14185.
4. dGDP <=> dGTP. ATP + dGDP <=> ADP + dGTP (R01857, EC 2.7.4.6). Catalysed by nucleoside-diphosphate kinase: GT50_16140.
5. New starting compound: CDP <=> dCDP. dCDP + Thioredoxin disulfide + H2O <=> Thioredoxin + CDP (R02024, EC 1.17.4.1). Catalysed by ribonucleoside-diphosphate reductase alpha chain: GT50_14180, GT50_14790; ribonucleoside-diphosphate reductase beta chain: GT50_05355, GT50_14185.
6. dCDP <=> dCTP. ATP + dCDP <=> ADP + dCTP (R02326, EC 2.7.4.6). Catalysed by nucleoside-diphosphate kinase: GT50_16140.
7. New starting compound: UDP <=> dUDP. dUDP + Thioredoxin disulfide + H2O <=> Thioredoxin + UDP (R02018, EC 1.17.4.1). Catalysed by ribonucleoside-diphosphate reductase alpha chain: GT50_14180, GT50_14790; ribonucleoside-diphosphate reductase beta chain: GT50_05355, GT50_14185.
8. dUDP <=> dUTP. ATP + dUDP <=> ADP + dUTP (R02331, EC 2.7.4.6). Catalysed by nucleoside-diphosphate kinase: GT50_16140.

Siroheme biosynthesis, glutamyl-tRNA => siroheme (module M00846, complete in this genome):
1. L-Glutamyl-tRNA(Glu) <=> (S)-4-Amino-5-oxopentanoate. Reaction R04109 (GT50_04685), as in step 1 of module M00926.
2. (S)-4-Amino-5-oxopentanoate <=> 5-Aminolevulinate. Reaction R02272 (GT50_02825, GT50_04660, GT50_12205), as in step 2 of module M00926.
3. 5-Aminolevulinate <=> Porphobilinogen. Reaction R00036 (GT50_04665), as in step 3 of module M00926.
4. Porphobilinogen <=> Hydroxymethylbilane. Reaction R00084 (GT50_04675), as in step 4 of module M00926.
5. Hydroxymethylbilane <=> Uroporphyrinogen III. Reaction R03165 (GT50_04670, GT50_18460), as in step 5 of module M00926.
6. Uroporphyrinogen III <=> Precorrin 2. 2 S-Adenosyl-L-methionine + Uroporphyrinogen III <=> 2 S-Adenosyl-L-homocysteine + Precorrin 2 (R03194, EC 2.1.1.107). Catalysed by uroporphyrin-III C-methyltransferase: GT50_11855, GT50_18150.
7. Precorrin 2 <=> Sirohydrochlorin. Precorrin 2 + NAD+ <=> Sirohydrochlorin + NADH + H+ (R03947, EC 1.3.1.76). Catalysed by precorrin-2 dehydrogenase: GT50_11820.
8. Sirohydrochlorin <=> Siroheme. Siroheme + 2 H+ <=> Fe2+ + Sirohydrochlorin (R02864, EC 4.99.1.4). Catalysed by sirohydrochlorin ferrochelatase: GT50_11850.

PreQ1 biosynthesis, GTP => 7-Aminomethyl-7-deazaguanine (module M00988, complete in this genome):
1. GTP <=> Formamidopyrimidine nucleoside triphosphate. Reaction R00428 (GT50_16115), as in step 1 of module M00126.
2. Formamidopyrimidine nucleoside triphosphate <=> 2,5-Diaminopyrimidine nucleoside triphosphate. Reaction R05046 (GT50_16115), as in step 2 of module M00126.
3. 2,5-Diaminopyrimidine nucleoside triphosphate <=> 2,5-Diamino-6-(5'-triphosphoryl-3',4'-trihydroxy-2'-oxopentyl)-amino-4-oxopyrimidine. Reaction R05048 (GT50_16115), as in step 3 of module M00126.
4. 2,5-Diamino-6-(5'-triphosphoryl-3',4'-trihydroxy-2'-oxopentyl)-amino-4-oxopyrimidine <=> 7,8-Dihydroneopterin 3'-triphosphate. Reaction R04639 (GT50_16115), as in step 4 of module M00126.
5. 7,8-Dihydroneopterin 3'-triphosphate <=> 6-Carboxy-5,6,7,8-tetrahydropterin. 7,8-Dihydroneopterin 3'-triphosphate + H2O <=> 6-Carboxy-5,6,7,8-tetrahydropterin + Acetaldehyde + Triphosphate (R09959, EC 4.1.2.50). Catalysed by 6-pyruvoyltetrahydropterin/6-carboxytetrahydropterin synthase: GT50_14590.
6. 6-Carboxy-5,6,7,8-tetrahydropterin <=> 7-Carboxy-7-carbaguanine. 6-Carboxy-5,6,7,8-tetrahydropterin <=> 7-Carboxy-7-carbaguanine + Ammonia (R10002, EC 4.3.99.3). Catalysed by 7-carboxy-7-deazaguanine synthase: GT50_14595.
7. 7-Carboxy-7-carbaguanine <=> 7-Cyano-7-carbaguanine. 2 ATP + Ammonia + 7-Carboxy-7-carbaguanine <=> 2 AMP + 2 Diphosphate + 7-Cyano-7-carbaguanine (R09978, EC 6.3.4.20). Catalysed by 7-cyano-7-deazaguanine synthase: GT50_14585.
8. 7-Cyano-7-carbaguanine <=> 7-Aminomethyl-7-carbaguanine. 7-Aminomethyl-7-carbaguanine + 2 NADP+ <=> 7-Cyano-7-carbaguanine + 2 NADPH + 2 H+ (R07605, EC 1.7.1.13). Catalysed by 7-cyano-7-deazaguanine reductase: GT50_14600.

Shikimate pathway, phosphoenolpyruvate + erythrose-4P => chorismate (module M00022, complete in this genome):
1. Phosphoenolpyruvate + D-Erythrose 4-phosphate <=> 2-Dehydro-3-deoxy-D-arabino-heptonate 7-phosphate. Phosphoenolpyruvate + D-Erythrose 4-phosphate + H2O <=> 2-Dehydro-3-deoxy-D-arabino-heptonate 7-phosphate + Orthophosphate (R01826, EC 2.5.1.54). Catalysed by 3-deoxy-7-phosphoheptulonate synthase / chorismate mutase: GT50_05580.
2. 2-Dehydro-3-deoxy-D-arabino-heptonate 7-phosphate <=> 3-Dehydroquinate. 2-Dehydro-3-deoxy-D-arabino-heptonate 7-phosphate <=> 3-Dehydroquinate + Orthophosphate (R03083, EC 4.2.3.4). Catalysed by 3-dehydroquinate synthase: GT50_16155.
3. 3-Dehydroquinate <=> 3-Dehydroshikimate. 3-Dehydroquinate <=> 3-Dehydroshikimate + H2O (R03084, EC 4.2.1.10). Catalysed by 3-dehydroquinate dehydratase I: GT50_17160.
4. 3-Dehydroshikimate <=> Shikimate. Shikimate + NADP+ <=> 3-Dehydroshikimate + NADPH + H+ (R02413, EC 1.1.1.25). Catalysed by shikimate dehydrogenase: GT50_04035.
5. Shikimate <=> Shikimate 3-phosphate. ATP + Shikimate <=> ADP + Shikimate 3-phosphate (R02412, EC 2.7.1.71). Catalysed by shikimate kinase: GT50_17175.
6. Shikimate 3-phosphate <=> 5-O-(1-Carboxyvinyl)-3-phosphoshikimate. Phosphoenolpyruvate + Shikimate 3-phosphate <=> Orthophosphate + 5-O-(1-Carboxyvinyl)-3-phosphoshikimate (R03460, EC 2.5.1.19). Catalysed by 3-phosphoshikimate 1-carboxyvinyltransferase: GT50_16205.
7. 5-O-(1-Carboxyvinyl)-3-phosphoshikimate <=> Chorismate. 5-O-(1-Carboxyvinyl)-3-phosphoshikimate <=> Chorismate + Orthophosphate (R01714, EC 4.2.3.5). Catalysed by chorismate synthase: GT50_16150.

UDP-MurNAc biosynthesis, Fru-6P => UDP-MurNAc (module M00995, complete in this genome):
1. D-Fructose 6-phosphate <=> D-Glucosamine 6-phosphate. L-Glutamine + D-Fructose 6-phosphate <=> L-Glutamate + D-Glucosamine 6-phosphate (R00768, EC 2.6.1.16). Catalysed by glutamine---fructose-6-phosphate transaminase (isomerizing): GT50_10340.
2. D-Glucosamine 6-phosphate <=> alpha-D-Glucosamine 1-phosphate. alpha-D-Glucosamine 1-phosphate <=> D-Glucosamine 6-phosphate (R02060, EC 5.4.2.10). Catalysed by phosphoglucosamine mutase: GT50_10330.
3. alpha-D-Glucosamine 1-phosphate <=> N-Acetyl-alpha-D-glucosamine 1-phosphate. Acetyl-CoA + alpha-D-Glucosamine 1-phosphate <=> CoA + N-Acetyl-alpha-D-glucosamine 1-phosphate (R05332, EC 2.3.1.157). Catalysed by bifunctional UDP-N-acetylglucosamine pyrophosphorylase / glucosamine-1-phosphate N-acetyltransferase: glmU (GT50_09605).
4. N-Acetyl-alpha-D-glucosamine 1-phosphate <=> UDP-N-acetyl-alpha-D-glucosamine. UTP + N-Acetyl-alpha-D-glucosamine 1-phosphate <=> Diphosphate + UDP-N-acetyl-alpha-D-glucosamine (R00416, EC 2.7.7.23). Catalysed by bifunctional UDP-N-acetylglucosamine pyrophosphorylase / glucosamine-1-phosphate N-acetyltransferase: glmU.
5. UDP-N-acetyl-alpha-D-glucosamine <=> UDP-N-acetyl-3-(1-carboxyvinyl)-D-glucosamine. Phosphoenolpyruvate + UDP-N-acetyl-alpha-D-glucosamine <=> UDP-N-acetyl-3-(1-carboxyvinyl)-D-glucosamine + Orthophosphate (R00660, EC 2.5.1.7). Catalysed by UDP-N-acetylglucosamine 1-carboxyvinyltransferase: GT50_08440, GT50_08655.
6. UDP-N-acetyl-3-(1-carboxyvinyl)-D-glucosamine <=> UDP-N-acetylmuramate. UDP-N-acetylmuramate + NAD+ <=> UDP-N-acetyl-3-(1-carboxyvinyl)-D-glucosamine + NADH + H+ (R03191, EC 1.3.1.98). Catalysed by UDP-N-acetylmuramate dehydrogenase: murB (GT50_14235). Alternatively: UDP-N-acetylmuramate + NADP+ <=> UDP-N-acetyl-3-(1-carboxyvinyl)-D-glucosamine + NADPH + H+ (R03192, EC 1.3.1.98). Catalysed by UDP-N-acetylmuramate dehydrogenase: murB.

Glyoxylate cycle (module M00012, complete in this genome):
1. Acetyl-CoA + Oxaloacetate <=> Citrate. Reaction R00351 (GT50_05170), as in step 1 of module M00009.
2. Citrate <=> cis-Aconitate. Reaction R01325 (GT50_01730), as in step 2 of module M00009.
3. cis-Aconitate <=> Isocitrate. Reaction R01900 (GT50_01730), as in step 2 of module M00009.
4. Isocitrate <=> Glyoxylate. Isocitrate <=> Succinate + Glyoxylate (R00479, EC 4.1.3.1). Catalysed by isocitrate/methylisocitrate lyase: GT50_12980.
5. Acetyl-CoA + Glyoxylate <=> (S)-Malate. (S)-Malate + CoA <=> Acetyl-CoA + H2O + Glyoxylate (R00472, EC 2.3.3.9). Catalysed by malate synthase: GT50_00090.
6. (S)-Malate <=> Oxaloacetate. Reaction R00342 (GT50_05160), as in step 10 of module M00009.

Cysteine biosynthesis, methionine => cysteine (module M00609, complete in this genome):
1. L-Methionine <=> S-Adenosyl-L-methionine. Reaction R00177 (GT50_05795), as in step 1 of module M00034.
2. S-Adenosyl-L-methionine <=> S-Adenosyl-L-homocysteine (R10404, EC 2.1.1.-). Catalysed by putative AdoMet-dependent methyltransferase: GT50_04135.
3. S-Adenosyl-L-homocysteine <=> S-Ribosyl-L-homocysteine. S-Adenosyl-L-homocysteine + H2O <=> S-Ribosyl-L-homocysteine + Adenine (R00194, EC 3.2.2.9). Catalysed by adenosylhomocysteine nucleosidase: GT50_04130.
4. S-Ribosyl-L-homocysteine <=> L-Homocysteine. S-Ribosyl-L-homocysteine <=> (S)-4,5-Dihydroxypentane-2,3-dione + L-Homocysteine (R01291, EC 4.4.1.21). Catalysed by S-ribosylhomocysteine lyase: GT50_05880.
5. L-Homocysteine <=> L-Cystathionine. O-Acetyl-L-serine + L-Homocysteine <=> L-Cystathionine + Acetate (R10305, EC 2.5.1.134). Catalysed by cystathionine beta-synthase (O-acetyl-L-serine): GT50_04125.
6. L-Cystathionine <=> L-Cysteine. L-Cystathionine + H2O <=> L-Cysteine + Ammonia + 2-Oxobutanoate (R01001, EC 4.4.1.1). Catalysed by cystathionine gamma-lyase / homocysteine desulfhydrase: GT50_04120.

Ornithine biosynthesis, glutamate => ornithine (module M00028, complete in this genome):
1. L-Glutamate <=> N-Acetyl-L-glutamate. Acetyl-CoA + L-Glutamate <=> CoA + N-Acetyl-L-glutamate (R00259, EC 2.3.1.1). Catalysed by glutamate N-acetyltransferase / amino-acid N-acetyltransferase: GT50_13635.
2. N-Acetyl-L-glutamate <=> N-Acetyl-L-glutamate 5-phosphate. ATP + N-Acetyl-L-glutamate <=> ADP + N-Acetyl-L-glutamate 5-phosphate (R02649, EC 2.7.2.8). Catalysed by acetylglutamate kinase: GT50_13640.
3. N-Acetyl-L-glutamate 5-phosphate <=> N-Acetyl-L-glutamate 5-semialdehyde. N-Acetyl-L-glutamate 5-semialdehyde + Orthophosphate + NADP+ <=> N-Acetyl-L-glutamate 5-phosphate + NADPH + H+ (R03443, EC 1.2.1.38). Catalysed by N-acetyl-gamma-glutamyl-phosphate reductase: GT50_13630.
4. N-Acetyl-L-glutamate 5-semialdehyde <=> N-Acetylornithine. N-Acetylornithine + 2-Oxoglutarate <=> N-Acetyl-L-glutamate 5-semialdehyde + L-Glutamate (R02283, EC 2.6.1.11). Catalysed by acetylornithine/N-succinyldiaminopimelate aminotransferase: GT50_13645.
5. N-Acetylornithine <=> L-Ornithine. N-Acetylornithine + L-Glutamate <=> L-Ornithine + N-Acetyl-L-glutamate (R02282, EC 2.3.1.35). Catalysed by glutamate N-acetyltransferase / amino-acid N-acetyltransferase: GT50_13635.
